A KEGG organism pathway
Organism: Halomonas sp. DN3 (Prokaryotes > Bacteria > other Gammaproteobacteria > Halomonas)
Derived from the reference map by orthology, which does not show that the pathway is active here.
Only part of this genome's gene assignments is listed here.

[Reactions]
  4-Chlorocatechol => 3-Chloro-cis,cis-muconate. 4-Chlorocatechol + Oxygen <=> 3-Chloro-cis,cis-muconate (R04258, EC 1.13.11.1). Catalysed by catechol 1,2-dioxygenase: catA (NKF27_02125).
  Tetrachlorocatechol => Tetrachloro-cis,cis-muconate. Tetrachlorocatechol + Oxygen <=> Tetrachloro-cis,cis-muconate (R09134, EC 1.13.11.1). Catalysed by catechol 1,2-dioxygenase: catA.

The pathway described above: Chlorocyclohexane and chlorobenzene degradation - Halomonas sp. DN3
KEGG pathway hadn00361
Class: Metabolism > Xenobiotics biodegradation and metabolism
